# Folate transport and metabolism - Zymomonas mobilis subsp. pomaceae ATCC 29192
KEGG pathway zmp04981
Organism: Zymomonas mobilis subsp. pomaceae ATCC 29192 (Prokaryotes > Bacteria > Alphaproteobacteria > Zymomonas)
Projected from a reference pathway through KEGG orthologs, so not all of it need apply to this organism.
Class: Organismal Systems > Digestive system

## Genes
Zymop_0950: 5-formyltetrahydrofolate cyclo-ligase [K01934; EC 6.3.3.2]
Zymop_0869: dihydrofolate reductase region [K00287; EC 1.5.1.3]
Zymop_0102: Glycine hydroxymethyltransferase [K00600; EC 2.1.2.1]
Zymop_1366: thymidylate synthase [K00560; EC 2.1.1.45]
Zymop_1374: homocysteine S-methyltransferase [K00548; EC 2.1.1.13]
Zymop_1375: methionine synthase [K00548; EC 2.1.1.13]
